A3R12 (sirno/niche_expansion_data): Glyoxylate Metabolism
Organism: an organism or community that the file does not name
3 reactions and 2 genes.
The model file names no subsystems; reactions are grouped by the subsystem or pathway that their identifiers have in BiGG, VMH, KEGG or MetaCyc, so a group may be only a fragment of its pathway.

1. Glycerate kinase (GLYCK), EC 2.7.1.31
   ATP + (R)-Glycerate → 3-Phospho-D-glycerate + ADP + H+  (cytosol)
   Genes: SEED_fig_6666666_304701_peg_3666

2. Glycolate dehydrogenase (NAD) (GLYCLTDx), EC 1.1.1.79
   Glyoxylate + H+ + NADH → Glycolate + NAD+  (cytosol)
   Genes: SEED_fig_6666666_304701_peg_3003

3. Glycolate dehydrogenase (NADP) (GLYCLTDy), EC 1.1.1.79
   Glyoxylate + H+ + NADPH → Glycolate + NADP+  (cytosol)
   Genes: SEED_fig_6666666_304701_peg_3003

Genes: SEED_fig_6666666_304701_peg_3666, SEED_fig_6666666_304701_peg_3003